Path2Models BMID000000140890: Thiamine metabolism
Organism: Chlamydophila pneumoniae TW-183
3 reactions and 5 genes.
The model assigns no subsystems; reactions are grouped by the KEGG pathway of their KEGG reaction, so a group may be only a fragment of its pathway. Arrows are two-way because the pipeline did not curate directions.

reaction | equation | compartment | EC | gene rule | PMID
L-cysteine:[ThiI] sulfurtransferase | L-cysteine zwitterion + [Enzyme]-cysteine <-> L-alanine zwitterion + [Enzyme]-S-sulfanylcysteine | intracellular | 2.8.1.7 | CPB_RS02020 [CpB0408] or CPB_RS03530 [CpB0716] or CPB_RS04445 [CpB0891] | -
1-Deoxy-D-xylulose-5-phosphate pyruvate-lyase (carboxylating) | H(+) + pyruvate + D-glyceraldehyde 3-phosphate <-> CO(2) + 1-deoxy-D-xylulose 5-phosphate(2-) | intracellular | 2.2.1.7 | CPB_RS05475 [CpB1102] or MetaCyc_GH4N_1138_MONOMER | -
2-(2-carboxy-4-methylthiazol-5-yl)ethyl phosphate isomerase | 2-(2-carboxy-4-methylthiazol-5-yl)ethyl phosphate <-> (R,Z)- 2-(2-carboxy-4-methylthiazol-5(2H)-ylidene)ethyl phosphate | intracellular | 5.3.99.10 | - | -

Genes: CPB_RS02020, CPB_RS03530, CPB_RS04445, CPB_RS05475, MetaCyc_GH4N_1138_MONOMER